ModelinRefCondition_cmp (SystemsBioinformatics/cbmpy): Tyrosine, Tryptophan, and Phenylalanine Metabolism
Organism: an organism or community that the file does not name
19 reactions.
The model file names no subsystems; reactions are grouped by the subsystem or pathway that their identifiers have in BiGG, VMH, KEGG or MetaCyc, so a group may be only a fragment of its pathway.

reaction | equation | compartment | EC | gene rule | PMID
TYRTA: tyrosine transaminase | 2-Oxoglutarate + L-Tyrosine ⇌ 3-(4-Hydroxyphenyl)pyruvate + L-Glutamate | cytosol | 2.6.1.1, 2.6.1.5, 2.6.1.57 | - | -
PHETA1: phenylalanine transaminase | 2-Oxoglutarate + L-Phenylalanine ⇌ L-Glutamate + Phenylpyruvate | cytosol | 2.6.1.1, 2.6.1.5, 2.6.1.57 | - | -
SHKK: shikimate kinase | ATP + Shikimate → ADP + H+ + Shikimate 5-phosphate | cytosol | 2.7.1.71 | - | -
CHORS: chorismate synthase | 5-O-(1-Carboxyvinyl)-3-phosphoshikimate → Phosphate + chorismate | cytosol | 4.2.3.5 | - | -
ANS: anthranilate synthase | L-Glutamine + chorismate → H+ + L-Glutamate + Pyruvate + Anthranilate | cytosol | 4.1.3.27 | - | -
ANPRT: anthranilate phosphoribosyltransferase | 5-Phospho-alpha-D-ribose 1-diphosphate + Anthranilate → Diphosphate + N-(5-Phospho-D-ribosyl)anthranilate | cytosol | 2.4.2.18 | - | -
PRAIi: phosphoribosylanthranilate isomerase (irreversible) | N-(5-Phospho-D-ribosyl)anthranilate → 1-(2-Carboxyphenylamino)-1-deoxy-D-ribulose 5-phosphate | cytosol | 5.3.1.24 | - | -
IGPS: indole-3-glycerol-phosphate synthase | H+ + 1-(2-Carboxyphenylamino)-1-deoxy-D-ribulose 5-phosphate → CO2 + H2O + C'-(3-Indolyl)-glycerol 3-phosphate | cytosol | 4.1.1.48 | - | -
TRPS3: Tryptophan synthase (indoleglycerol phosphate) | C'-(3-Indolyl)-glycerol 3-phosphate → Glyceraldehyde 3-phosphate + Indole | cytosol | 4.1.2.8, 4.2.1.20 | - | -
TRPS2: Tryptophan synthase (indole) | Indole + L-Serine ⇌ L-Tryptophan + H2O | cytosol | 4.2.1.122, 4.2.1.20 | - | -
TRPS1: tryptophan synthase (indoleglycerol phosphate) | L-Serine + C'-(3-Indolyl)-glycerol 3-phosphate → H2O + Glyceraldehyde 3-phosphate + L-Tryptophan | cytosol | 4.2.1.20 | - | -
CHORM: chorismate mutase | chorismate → Prephenate | cytosol | 5.4.99.5 | - | -
PPNDH: prephenate dehydratase | H+ + Prephenate → CO2 + H2O + Phenylpyruvate | cytosol | 4.2.1.51, 4.2.1.91 | - | -
PPND: prephenate dehydrogenase | NAD+ + Prephenate → NADH + 3-(4-Hydroxyphenyl)pyruvate + CO2 | cytosol | 1.3.1.12 | - | -
AMID3: amidase | H2O + Indole-3-acetamide → Ammonium + Indole-3-acetate | cytosol | 3.5.1.4 | - | -
AMID2: amidase | H2O + 2-Phenylacetamide → Ammonium + Phenylacetic acid | cytosol | 3.5.1.11, 3.5.1.4 | - | -
DDPA: 3-deoxy-D-arabino-heptulosonate 7-phosphate synthetase | H2O + D-Erythrose 4-phosphate + Phosphoenolpyruvate → Phosphate + 2-Dehydro-3-deoxy-D-arabino-heptonate 7-phosphate | cytosol | 2.5.1.54 | - | -
DHQS: 3-dehydroquinate synthase | 2-Dehydro-3-deoxy-D-arabino-heptonate 7-phosphate → Phosphate + 3-Dehydroquinate | cytosol | 4.2.3.4 | - | -
DHQTi: 3-dehydroquinate dehydratase, irreversible | 3-Dehydroquinate → H2O + 3-Dehydroshikimate | cytosol | 4.2.1.10 | - | -